2751.0 (lanl/friendlyNets): Pyrimidine metabolism
Organism: Carnobacterium maltaromaticum
68 reactions and 42 genes.
The model file names no subsystems; reactions are grouped by the subsystem or pathway that their identifiers have in BiGG, VMH, KEGG or MetaCyc, so a group may be only a fragment of its pathway.

1. ATP:CMP phosphotransferase, EC 2.7.4.14, 2.7.4.25
   CMP + ATP + H+ <=> CDP + ADP  (cytosol)
   Genes: WP_157455252.1

2. 2'-Deoxycytidine diphosphate:oxidized-thioredoxin 2'-oxidoreductase, EC 1.17.4.1
   CDP + trdrd => H2O + dCDP + trdox  (cytosol)
   Genes: nrdF [WP_010052137.1] and nrdI [WP_010052135.1] and WP_167594256.1

3. ATP:dCMP phosphotransferase, EC 2.7.4.14, 2.7.4.25
   dCMP + ATP + H+ <=> dCDP + ADP  (cytosol)
   Genes: WP_157455252.1

4. dCTP:cytidine 5'-phosphotransferase, EC 2.7.1.48
   dCTP + Cytidine <=> CMP + H+ + dCDP  (cytosol)
   Genes: udk [WP_010050590.1]

5. dCTP:uridine 5'-phosphotransferase, EC 2.7.1.48
   Uridine + dCTP <=> H+ + UMP + dCDP  (cytosol)
   Genes: udk [WP_010050590.1]

6. dATP:uridine 5'-phosphotransferase, EC 2.7.1.48
   dATP + Uridine <=> dADP + H+ + UMP  (cytosol)
   Genes: udk [WP_010050590.1]

7. Uridine 5'-monophosphate phosphohydrolase, EC 3.1.3.5
   H2O + UMP => Phosphate + Uridine  (cytosol)
   Genes: WP_157454498.1 or WP_231620947.1

8. dTTP:uridine 5'-phosphotransferase, EC 2.7.1.48
   Uridine + TTP => H+ + UMP + dTDP  (cytosol)
   Genes: udk [WP_010050590.1]

9. dGTP:uridine 5'-phosphotransferase, EC 2.7.1.48
   dGTP + Uridine <=> H+ + UMP + dGDP  (cytosol)
   Genes: udk [WP_010050590.1]

10. ATP:UMP phosphotransferase, EC 2.7.4.14, 2.7.4.22, 2.7.4.4
   ATP + H+ + UMP <=> ADP + UDP  (cytosol)
   Genes: pyrH [WP_010053072.1]

11. dUTP:uridine 5'-phosphotransferase, EC 2.7.1.48
   Uridine + dUTP <=> H+ + UMP + dUDP  (cytosol)
   Genes: udk [WP_010050590.1]

12. ITP:uridine 5'-phosphotransferase, EC 2.7.1.48
   ITP + Uridine <=> H+ + IDP + UMP  (cytosol)
   Genes: udk [WP_010050590.1]

13. ITP:cytidine 5'-phosphotransferase, EC 2.7.1.48
   ITP + Cytidine <=> IDP + CMP + H+  (cytosol)
   Genes: udk [WP_010050590.1]

14. dUTP:cytidine 5'-phosphotransferase, EC 2.7.1.48
   dUTP + Cytidine <=> dUDP + CMP + H+  (cytosol)
   Genes: udk [WP_010050590.1]

15. ATP:dUMP phosphotransferase, EC 2.7.4.4, 2.7.4.9
   ATP + H+ + dUMP <=> ADP + dUDP  (cytosol)
   Genes: WP_157456608.1

16. dGTP:cytidine 5'-phosphotransferase, EC 2.7.1.48
   dGTP + Cytidine <=> CMP + H+ + dGDP  (cytosol)
   Genes: udk [WP_010050590.1]

17. ATP:dTMP phosphotransferase, EC 2.7.4.12, 2.7.4.13, 2.7.4.9
   ATP + H+ + dTMP <=> ADP + dTDP  (cytosol)
   Genes: WP_157456608.1

18. ATP:dTDP phosphotransferase, EC 2.7.4.6
   ATP + dTDP => ADP + TTP  (cytosol)

19. dTTP:cytidine 5'-phosphotransferase, EC 2.7.1.48
   TTP + Cytidine => CMP + H+ + dTDP  (cytosol)
   Genes: udk [WP_010050590.1]

20. UTP:uridine 5'-phosphotransferase, EC 2.7.1.48
   UTP + Uridine => UDP + H+ + UMP  (cytosol)
   Genes: udk [WP_010050590.1]

21. Uridine ribohydrolase, EC 3.2.2.3, 3.2.2.8
   H2O + Uridine <=> Uracil + D-Ribose  (cytosol)
   Genes: WP_157455158.1

22. UMP:diphosphate phospho-alpha-D-ribosyltransferase, EC 2.4.2.9
   Uracil + PRPP => PPi + H+ + UMP  (cytosol)
   Genes: pyrR [WP_010053777.1] and WP_015075690.1

23. Uridine:phosphate alpha-D-ribosyltransferase, EC 2.4.2.2, 2.4.2.3
   Phosphate + Uridine <=> Uracil + Ribose 1-phosphate  (cytosol)
   Genes: WP_157455862.1

24. deoxyuridine:orthophosphate 2-deoxy-D-ribosyltransferase, EC 2.4.2.1, 2.4.2.23, 2.4.2.3
   Phosphate + Deoxyuridine <=> Uracil + deoxyribose-1-phosphate  (cytosol)
   Genes: QOS94_RS08860 [WP_015076245.1] or WP_010052930.1 or QOS94_RS03560 [WP_015077279.1] or WP_157455862.1

25. uracil,FMNH2:oxygen oxidoreductase (uracil hydroxylating, ring-opening), EC 1.14.99.46
   O2 + Uracil + FMNH2 => (2Z)-3-(carbamoylamino)prop-2-eneperoxoic acid + FMN  (cytosol)

26. R09981
   NADH + (2Z)-3-(carbamoylamino)prop-2-eneperoxoic acid => H2O + NAD + (2Z)-3-(carbamoylamino)prop-2-enoate  (cytosol)

27. Ureidoacrylate amidohydrolase, EC 3.5.1.110
   (2Z)-3-(carbamoylamino)prop-2-enoate + H2O => (2Z)-3-aminoprop-2-enoate + H+ + Carbamate  (cytosol)

28. R09983, EC 3.5.1.-
   H2O + H+ + (2Z)-3-aminoprop-2-enoate => NH3 + 3-Oxopropanoate  (cytosol)

29. thymidine:phosphate deoxy-alpha-D-ribosyltransferase, EC 2.4.2.2, 2.4.2.4
   Thymidine + Phosphate <=> Thymine + deoxyribose-1-phosphate  (cytosol)
   Genes: WP_157455862.1

30. Cytidine:orthophosphate alpha-D-ribosyltransferase, EC 2.4.2.2
   Phosphate + Cytidine <=> Cytosine + Ribose 1-phosphate  (cytosol)
   Genes: WP_157455862.1

31. Cytosine aminohydrolase, EC 3.5.4.1
   Cytosine + H2O + H+ => Uracil + NH3  (cytosol)
   Genes: WP_087115188.1 or WP_157455216.1 or WP_157454649.1

32. Cytidine ribohydrolase, EC 3.2.2.3, 3.2.2.8
   H2O + Cytidine <=> D-Ribose + Cytosine  (cytosol)
   Genes: WP_157455158.1

33. GTP:uridine 5'-phosphotransferase, EC 2.7.1.48
   GTP + Uridine => GDP + H+ + UMP  (cytosol)
   Genes: udk [WP_010050590.1]

34. ATP:uridine 5'-phosphotransferase, EC 2.7.1.48
   ATP + Uridine => ADP + H+ + UMP  (cytosol)
   Genes: udk [WP_010050590.1]

35. dATP:cytidine 5'-phosphotransferase, EC 2.7.1.48
   dATP + Cytidine <=> CMP + H+ + dADP  (cytosol)
   Genes: udk [WP_010050590.1]

36. NADPH:oxidized-thioredoxin oxidoreductase, EC 1.6.4.5, 1.8.1.9
   NADPH + H+ + trdox <=> NADP + trdrd  (cytosol)
   Genes: QOS94_RS11080 [WP_010051185.1] or WP_157455770.1 or WP_157455361.1

37. 2'-Deoxyuridine 5'-triphosphate:oxydized-thioredoxin 2'-oxidoreductase, EC 1.17.4.2
   trdrd + CTP => trdox + H2O + dCTP  (cytosol)
   Genes: nrdD [WP_010051860.1]

38. 2'-Deoxyuridine 5'-triphosphate:oxydized-thioredoxin 2'-oxidoreductase, EC 1.17.4.2
   UTP + trdrd => H2O + dUTP + trdox  (cytosol)
   Genes: nrdD [WP_010051860.1]

39. dUTP nucleotidohydrolase, EC 3.6.1.19, 3.6.1.23
   H2O + dUTP => PPi + 2 H+ + dUMP  (cytosol)
   Genes: QOS94_RS14330 [WP_010054857.1]

40. 2'-Deoxyuridine 5'-monophosphate phosphohydrolase, EC 3.1.3.5
   H2O + dUMP => Phosphate + Deoxyuridine  (cytosol)
   Genes: WP_157454498.1 or WP_231620947.1

41. ATP:deoxyuridine 5'-phosphotransferase, EC 2.7.1.21
   Deoxyuridine + ATP => ADP + H+ + dUMP  (cytosol)
   Genes: QOS94_RS12180 [WP_010054304.1]

42. 5,10-Methylenetetrahydrofolate:dUMP C-methyltransferase, EC 2.1.1.45
   5-10-Methylenetetrahydrofolate + dUMP => dTMP + Dihydrofolate  (cytosol)
   Genes: WP_157455288.1

43. Thymidylate 5'-phosphohydrolase, EC 3.1.3.35, 3.1.3.5
   dTMP + H2O => Phosphate + Thymidine  (cytosol)
   Genes: WP_157454498.1 or WP_231620947.1

44. ATP:thymidine 5'-phosphotransferase, EC 2.7.1.21
   ATP + Thymidine => ADP + H+ + dTMP  (cytosol)
   Genes: QOS94_RS12180 [WP_010054304.1]

45. 2'-Deoxyuridine 5'-diphosphate:oxidized-thioredoxin 2'-oxidoreductase, EC 1.17.4.1
   UDP + trdrd => H2O + dUDP + trdox  (cytosol)
   Genes: nrdF [WP_010052137.1] and nrdI [WP_010052135.1] and WP_167594256.1

46. ATP:CDP phosphotransferase, EC 2.7.4.6
   ATP + CDP => ADP + CTP  (cytosol)

47. CTP diphosphohydrolase (diphosphate-forming), EC 3.6.1.-, 3.6.1.65, 3.6.1.8
   H2O + CTP => PPi + CMP + 2 H+  (cytosol)
   Genes: WP_157454653.1

48. 2'-Deoxycytidine 5'-monophosphate phosphohydrolase, EC 3.1.3.-, 3.1.3.5
   H2O + dCMP => Deoxycytidine + Phosphate  (cytosol)
   Genes: WP_157454498.1 or WP_231620947.1 or QOS94_RS04025 [WP_010051584.1]

49. Deoxycytidine aminohydrolase, EC 3.5.4.14, 3.5.4.5
   H2O + H+ + Deoxycytidine => NH3 + Deoxyuridine  (cytosol)
   Genes: WP_231620853.1 or QOS94_RS07645 [WP_010053717.1]

50. dCMP aminohydrolase, EC 3.5.4.12
   H2O + H+ + dCMP => dUMP + NH3  (cytosol)
   Genes: QOS94_RS09450 [WP_010054136.1]

51. (S)-Dihydroorotate amidohydrolase, EC 3.5.2.3
   S-Dihydroorotate + H2O <=> N-Carbamoyl-L-aspartate + H+  (cytosol)
   Genes: WP_157455369.1

52. 2',3'-Cyclic CMP 3'-nucleotidohydrolase, EC 3.1.4.16
   2',3'-Cyclic CMP + H2O => 3'-CMP + H+  (cytosol)
   Genes: WP_157455575.1 or WP_157454722.1

53. Cytidine-5'-monophosphate phosphohydrolase, EC 3.1.3.5, 3.1.3.91
   H2O + CMP => Phosphate + Cytidine  (cytosol)
   Genes: WP_157454498.1 or WP_231620947.1

54. GTP:cytidine 5'-phosphotransferase, EC 2.7.1.-, 2.7.1.48
   GTP + Cytidine => GDP + CMP + H+  (cytosol)
   Genes: udk [WP_010050590.1]

55. ATP:cytidine 5'-phosphotransferase, EC 2.7.1.-, 2.7.1.213, 2.7.1.48
   ATP + Cytidine => ADP + CMP + H+  (cytosol)
   Genes: udk [WP_010050590.1]

56. UTP:cytidine 5'-phosphotransferase, EC 2.7.1.48
   UTP + Cytidine => UDP + CMP + H+  (cytosol)
   Genes: udk [WP_010050590.1]

57. Cytidine aminohydrolase, EC 3.5.4.5
   H2O + H+ + Cytidine => NH3 + Uridine  (cytosol)
   Genes: WP_231620853.1 or QOS94_RS07645 [WP_010053717.1]

58. 2',3'-Cyclic UMP 3'-nucleotidohydrolase, EC 3.1.4.16
   2',3'-Cyclic UMP + H2O => 3'-UMP + H+  (cytosol)
   Genes: WP_157455575.1 or WP_157454722.1

59. 5-Methylcytosine aminohydrolase, EC 3.5.4.1
   5-Methylcytosine + H2O + H+ => NH3 + Thymine  (cytosol)
   Genes: WP_087115188.1 or WP_157455216.1 or WP_157454649.1

60. hydrogen-carbonate:L-glutamine amido-ligase (ADP-forming, carbamate-phosphorylating), EC 6.3.5.5
   H2O + 2 ATP + L-Glutamine + H2CO3 => 2 ADP + Phosphate + L-Glutamate + 2 H+ + Carbamoylphosphate  (cytosol)
   Genes: WP_157455368.1 and QOS94_RS07875 [WP_010053784.1]

61. Carbamoyl-phosphate:L-aspartate carbamoyltransferase, EC 2.1.3.2
   L-Aspartate + Carbamoylphosphate => Phosphate + H+ + N-Carbamoyl-L-aspartate  (cytosol)
   Genes: QOS94_RS07865 [WP_056998818.1]

62. (S)-dihydroorotate:NAD+ oxidoreductase, EC 1.3.1.14, 1.3.3.2
   NAD + S-Dihydroorotate <=> NADH + H+ + Orotate  (cytosol)
   Genes: WP_157455367.1 or WP_157455366.1

63. Orotidine-5'-phosphate:diphosphate phospho-alpha-D-ribosyl-transferase, EC 2.4.2.10
   Orotate + PRPP => PPi + H+ + Orotidylic acid  (cytosol)
   Genes: WP_157455365.1

64. orotidine-5'-phosphate carboxy-lyase (UMP-forming), EC 4.1.1.23
   Orotidylic acid + H+ => UMP + CO2  (cytosol)
   Genes: pyrF [WP_010053791.1]

65. ATP:UDP phosphotransferase, EC 2.7.4.6
   ATP + UDP => ADP + UTP  (cytosol)

66. Uridine triphosphate pyrophosphohydrolase, EC 3.6.1.19, 3.6.1.8
   H2O + UTP => PPi + 2 H+ + UMP  (cytosol)
   Genes: WP_157454653.1

67. UTP:L-glutamine amido-ligase (ADP-forming), EC 6.3.4.2
   H2O + ATP + L-Glutamine + UTP => ADP + Phosphate + L-Glutamate + CTP + 2 H+  (cytosol)
   Genes: WP_016356597.1

68. UTP:ammonia ligase(ADP-forming), EC 6.3.4.2
   ATP + NH3 + UTP => ADP + Phosphate + CTP + 2 H+  (cytosol)
   Genes: WP_016356597.1